NAD metabolism in Bacillus cereus Rock3 44
Subsystem of AGORA2 Bacillus cereus Rock3 44, a genome-scale metabolic model of Bacillus cereus Rock3 44, version 2.01. It holds 15 reactions and 16 genes.

1. L-aspartate oxidase (ASPO1), EC 1.4.3.16
   L-aspartate + Water + O2 → Hydrogen peroxide + Ammonium + Oxaloacetate  (cytosol)
   Genes: BCERE0022_RS17505

2. L-aspartate oxidase (ASPO5), EC 1.4.3.16
   L-aspartate + Fumarate → proton + Iminoaspartate + Succinate  (cytosol)

3. quinolinate synthase (QULNS), EC 4.1.99.-
   Dihydroxyacetone phosphate + Iminoaspartate → 2 Water + hydrogenphosphate + quinolinate(2-)  (cytosol)
   Genes: BCERE0022_RS17515

4. Nicotinate-Nucleotide Diphosphorylase (Carboxylating) (NNDPR), EC 2.4.2.19
   2 proton + 5-Phospho-alpha-D-ribose 1-diphosphate + quinolinate(2-) → Carbon dioxide + Nicotinate D-ribonucleotide + Diphosphate  (cytosol)
   Genes: BCERE0022_RS17510

5. Nicotinate-Nucleotide Adenylyltransferase (NNATr), EC 2.7.7.1, 2.7.7.18
   ATP + proton + Nicotinate D-ribonucleotide → Deamino-NAD+ + Diphosphate  (cytosol)
   Genes: BCERE0022_RS17030

6. NAD synthase (nh3) (NADS1), EC 6.3.1.5, 6.3.5.1
   ATP + Deamino-NAD+ + Ammonium → AMP + proton + Nicotinamide adenine dinucleotide + Diphosphate  (cytosol)
   Genes: BCERE0022_RS08050

7. Nicotinate-nucleotide dimethylbenzimidazole phosphoribosyltransferase (NNDMBRT), EC 2.4.2.21
   5,6-Dimethylbenzimidazole + Nicotinate D-ribonucleotide → N1-(5-Phospho-alpha-D-ribosyl)-5,6-dimethylbenzimidazole + proton + Nicotinate  (cytosol)

8. NAPRTase (NAPRT), EC 2.4.2.11
   proton + Nicotinate + 5-Phospho-alpha-D-ribose 1-diphosphate → Nicotinate D-ribonucleotide + Diphosphate  (cytosol)
   Genes: BCERE0022_RS02550 or BCERE0022_RS18680

9. Nicotinate D-Ribonucleotide Phosphohydrolase (NT5C), EC 3.1.3.-, 3.1.3.5
   Water + Nicotinate D-ribonucleotide → Nicotinate D-ribonucleoside + hydrogenphosphate  (cytosol)
   Genes: BCERE0022_RS16060 or BCERE0022_RS05940

10. nucleotide phosphatase (NP1_r), EC 2.4.2.1
   proton + Nicotinate + alpha-D-Ribose 1-phosphate ⇌ Nicotinate D-ribonucleoside + hydrogenphosphate  (cytosol)
   Genes: BCERE0022_RS04290 or BCERE0022_RS19715 or BCERE0022_RS15480 or BCERE0022_RS06245

11. L-aspartate oxidase (ASPO6), EC 1.4.3.16
   L-aspartate + O2 → Hydrogen peroxide + proton + Iminoaspartate  (cytosol)
   Genes: BCERE0022_RS17505

12. NAD Kinase (NADK), EC 2.7.1.23
   ATP + Nicotinamide adenine dinucleotide → ADP + proton + Nicotinamide adenine dinucleotide phosphate  (cytosol)
   Genes: BCERE0022_RS04835

13. NAD kinase (dTTP) (NADK2), EC 2.7.1.23
   dTTP + Nicotinamide adenine dinucleotide → dTDP + proton + Nicotinamide adenine dinucleotide phosphate  (cytosol)
   Genes: BCERE0022_RS04835

14. Purine-Nucleoside Phosphorylase (PNP), EC 2.4.2.-, 2.4.2.1
   hydrogenphosphate + N-Ribosylnicotinamide ⇌ proton + Nicotinamide + alpha-D-Ribose 1-phosphate  (cytosol)
   Genes: (BCERE0022_RS19715 or BCERE0022_RS04290 or BCERE0022_RS15480 or BCERE0022_RS06245) or BCERE0022_RS15480

15. nicotinamidase (NNAM), EC 3.5.1.19
   Water + Nicotinamide → Nicotinate + Ammonium  (cytosol)
   Genes: BCERE0022_RS09205 or BCERE0022_RS00085

Genes: BCERE0022_RS17505, BCERE0022_RS04835, BCERE0022_RS08050, BCERE0022_RS02550, BCERE0022_RS18680, BCERE0022_RS09205, BCERE0022_RS00085, BCERE0022_RS17030, BCERE0022_RS17510, BCERE0022_RS04290, BCERE0022_RS19715, BCERE0022_RS15480, BCERE0022_RS06245, BCERE0022_RS16060, BCERE0022_RS05940, BCERE0022_RS17515